Geraniol degradation in Bacillus cereus BDRD ST24
Subsystem of AGORA2 Bacillus cereus BDRD ST24, a genome-scale metabolic model of Bacillus cereus BDRD ST24, version 2.01. It holds 3 reactions and 8 genes.

reaction | equation | compartment | EC | gene rule | PMID
geranyl-diphosphate diphosphate-lyase [(3R)-linalool-forming] | Geranyl diphosphate + H2O <-> (3R)-Linalool + Diphosphate | cytosol | - | BCERE0012_RS07380 or WP_000684765.1 | -
geranial:NAD+ oxidoreductase | H2O + NAD+ + trans-Citral <-> Geranic acid + 2 H+ + NADH | cytosol | - | BCERE0012_RS18525 or WP_000591710.1 or WP_000414846.1 or BCERE0012_RS11380 | -
3-hydroxy-5-methylhex-4-enoyl-CoA:NAD+ oxidoreductase | 3-Hydroxy-5-methylhex-4-enoyl-CoA + NAD+ <-> 5-Methyl-3-oxo-4-hexenoyl-CoA + H+ + NADH | cytosol | - | WP_000486379.1 or BCERE0012_RS24105 | -